Aflatoxin biosynthesis in Listeria monocytogenes La111
Subsystem of Path2Models BMID000000142253, a genome-scale metabolic model of Listeria monocytogenes La111. It holds 1 reaction and 4 genes.
The model assigns no subsystems; reactions are grouped by the KEGG pathway of their KEGG reaction, so a group may be only a fragment of its pathway. Arrows are two-way because the pipeline did not curate directions.

1. Acetyl-CoA:carbon-dioxide ligase (ADP-forming), EC 6.4.1.2
   H(+) + malonyl-CoA(5-) + ADP + phosphate <=> acetyl-CoA(4-) + ATP + bicarbonate  (intracellular)
   Genes: BN418_1595 or BN418_1596 or BN418_1840 or BN418_1842

Genes: BN418_1595, BN418_1596, BN418_1840, BN418_1842